S82_minglc_871_04-11-2021 (andreas-wagner-uzh/community-assembly-2022): Toluene degradation
Organism: an organism or community that the file does not name
3 reactions.
The model file names no subsystems; reactions are grouped by the subsystem or pathway that their identifiers have in BiGG, VMH, KEGG or MetaCyc, so a group may be only a fragment of its pathway.

- H2O + NAD + 3-Hydroxybenzaldehyde → NADH + H+ + 3-Hydroxybenzoate in the cytosol. 3-hydroxybenzaldehyde:NAD+ oxidoreductase, no gene assigned.
- H2O + NADP + p-Hydroxybenzaldehyde ⇌ NADPH + H+ + 4hbz in the cytosol. 4-Hydroxybenzaldehyde:NADP+ oxidoreductase, no gene assigned.
- H2O + NADP + 3-Hydroxybenzaldehyde → NADPH + H+ + 3-Hydroxybenzoate in the cytosol. 3-hydroxybenzaldehyde:NADP+ oxidoreductase, no gene assigned.